2-Acyl-sn-glycero-3-phosphoethanolamine (N-C18:0) metabolism (SMP0697655)

Organism: Citrobacter freundii
Category: Metabolite Pathway / Metabolic
Propagated by homology from SMP0653520

Summary:
The metabolism of 1-Acyl-sn-glycero-3-phosphoethanolamine compounds represents a tightly coordinated sequence of biosynthetic and degradative processes that connect lipid metabolism with central carbon pathways such as glycolysis. The pathway typically begins with the formation of glycerol 3-phosphate, generated through the NADPH-dependent reduction of dihydroxyacetone phosphate (DHAP) by glycerol-3-phosphate dehydrogenase, linking the lipid pathway to glycolytic intermediates. This glycerol 3-phosphate then serves as a foundational scaffold for phospholipid biosynthesis. In the first acylation step, glycerol-3-phosphate acyltransferase transfers an acyl group from a corresponding acyl-CoA (such as lauroyl-, myristoyl-, or palmitoyl-CoA) to the sn-1 position, producing a lysophosphatidic acid (LysoPA) species. A second acyl chain, typically unsaturated, is added at the sn-2 position by 1-acylglycerol-3-phosphate O-acyltransferase, forming a fully acylated phosphatidic acid (PA). This PA is then activated by CDP-diglyceride synthetase using cytidine triphosphate (CTP) to yield CDP-diacylglycerol (CDP-DG), a key intermediate in the biosynthesis of phospholipids. Through the action of phosphatidylserine synthase, L-serine is incorporated to form phosphatidylserine (PS), which is subsequently decarboxylated by phosphatidylserine decarboxylase to produce phosphatidylethanolamine (PE). This PE can then undergo N-acylation of its ethanolamine headgroup, catalyzed by phospholipase A1, which transfers an additional acyl group (often saturated) from an acyl-CoA to form 1-Acyl-sn-glycero-3-phosphoethanolamine (N-acyl-PE). At this point, the N-acyl-PE molecule may function as a membrane-associated signaling or structural lipid. However, it can also be routed back into central metabolism. Glycerophosphoryl diester phosphodiesterase hydrolyzes the compound to yield 1-acyl-sn-glycerol 3-phosphate, ethanolamine, and a proton. The liberated ethanolamine is further catabolized by ethanolamine ammonia-lyase, which converts it into acetaldehyde and ammonia. Acetaldehyde is then oxidized by acetaldehyde dehydrogenase in the presence of NAD⁺ and Coenzyme A to form acetyl-CoA, a core metabolic intermediate that feeds directly into the TCA cycle or glycolysis via the acetyl-CoA.